# Cardiolipin Biosynthesis CL(12:0/i-19:0/a-21:0/a-25:0) (SMP0194738)

Organism: Homo sapiens
Category: Metabolite Pathway / Metabolic

## Summary
Cardiolipin (CL) is an important component of the inner mitochondrial membrane where it constitutes about 20% of the total lipid composition. It is essential for the optimal function of numerous enzymes that are involved in mitochondrial energy metabolism (Wikipedia). Cardiolipin biosynthesis occurs mainly in the mitochondria, but there also exists an alternative synthesis route for CDP-diacylglycerol that takes place in the endoplasmic reticulum. This second route may supplement this pathway. All membrane-localized enzymes are coloured dark green in the image. First, dihydroxyacetone phosphate (or glycerone phosphate) from glycolysis is used by the cytosolic enzyme glycerol-3-phosphate dehydrogenase [NAD(+)] to synthesize sn-glycerol 3-phosphate. Second, the mitochondrial outer membrane enzyme glycerol-3-phosphate acyltransferase esterifies an acyl-group to the sn-1 position of sn-glycerol 3-phosphate to form 1-acyl-sn-glycerol 3-phosphate (lysophosphatidic acid or LPA). Third, the enzyme 1-acyl-sn-glycerol-3-phosphate acyltransferase converts LPA into phosphatidic acid (PA or 1,2-diacyl-sn-glycerol 3-phosphate) by esterifying an acyl-group to the sn-2 position of the glycerol backbone. PA is then transferred to the inner mitochondrial membrane to continue cardiolipin synthesis. Fourth, magnesium-dependent phosphatidate cytidylyltransferase catalyzes the conversion of PA into CDP-diacylglycerol. Fifth, CDP-diacylglycerol--glycerol-3-phosphate 3-phosphatidyltransferase synthesizes phosphatidylglycerophosphate (PGP). Sixth, phosphatidylglycerophosphatase and protein-tyrosine phosphatase dephosphorylates PGP to form phosphatidylglycerol (PG). Last, cardiolipin synthase catalyzes the synthesis of cardiolipin by transferring a phosphatidyl group from a second CDP-diacylglycerol to PG. It requires a divalent metal cation cofactor.

## Reactions among these elements
1. Dihydroxyacetone phosphate + NADH => Glycerol 3-phosphate + NAD; catalyst: Glycerol-3-phosphate dehydrogenase [NAD(+)], cytoplasmic (GPD1)
2. Lauroyl-CoA + Glycerol 3-phosphate => Coenzyme A + LysoPA(12:0/0:0); catalyst: Glycerol-3-phosphate acyltransferase (GPAM), glycerol-3-phosphate acyltransferase

## Proteins
Glycerol-3-phosphate dehydrogenase [NAD(+)], cytoplasmic (GPD1, P21695); 1-Acyl-sn-glycerol-3-phosphate acyltransferase epsilon (AGPAT5, Q9NUQ2); Phosphatidate cytidylyltransferase 2 (CDS2, O95674); CDP-diacylglycerol--glycerol-3-phosphate 3-phosphatidyltransferase, mitochondrial (PGS1, Q32NB8); Phosphatidylglycerophosphatase and protein-tyrosine phosphatase 1 (PTPMT1, Q8WUK0); Cardiolipin synthase (CRLS1, Q9UJA2); Glycerol-3-phosphate acyltransferase

## Genes in the diagram
GPAM

## Metabolites
CDP-DG(12:0/i-19:0); CDP-DG(a-21:0/a-25:0); Coenzyme A; Cytidine monophosphate; Cytidine triphosphate; Dihydroxyacetone phosphate; Glycerol 3-phosphate; Hydrogen Ion; Isononadecanoyl-CoA; Lauroyl-CoA; LysoPA(12:0/0:0); NAD; NADH; PA(12:0/i-19:0); PG(16:0/16:0); PGP(12:0/i-19:0); Phosphate; Pyrophosphate; Water

## References
PMID 16678169, PMID 21173190, PMID 22409430, PMID 16460752, PMID 24549054, PMID 7772607, PMID 14702039, PMID 17974005